Model Exported from COBRA Toolbox (emilpaulitz/PCM): MetaCyc:glycolysis I (from glucose 6-phosphate)
Organism: an organism or community that the file does not name
30 reactions and 18 genes.

1. Pyr kinase, EC 2.7.1.40
   Adenosine 5-diphosphate + Phosphoenolpyruvate + H+, proton + 0.00453322 prot_G00214 + 0.00471191 prot_G00900 => Adenosine 5-triphosphate + Pyruvate  (chloroplast)
   Genes: ATBay_0_1G39170 and ATBay_0_3G32240

2. ATP:pyruvate,water phosphotransferase, EC 2.7.9.2
   H2O, water + Adenosine 5-triphosphate + Pyruvate + 0.447825 prot_standard => Adenosine 5-monophosphate + Orthophosphate + Phosphoenolpyruvate + 2 H+, proton  (chloroplast)
   Note: Evidence and GPR from Uniprot or BRENDA

3. Pyr kinase, EC 2.7.1.40
   Adenosine 5-diphosphate + Phosphoenolpyruvate + H+, proton + 0.00471191 prot_G00900 + 0.00459929 prot_G01502 => Adenosine 5-triphosphate + Pyruvate  (chloroplast)
   Genes: ATBay_0_3G32240 and ATBay_0_5G51600

4. ATP:D-fructose-6-phosphate 1-phosphotransferase, EC 2.7.1.11
   Adenosine 5-triphosphate + H+, proton + D-Fructose 6-phosphate + 0.226403 prot_G00560 => Adenosine 5-diphosphate + Fructose 1,6-bisphosphate  (chloroplast)
   Genes: ATBay_0_2G22310

5. ATP:3-phospho-D-glycerate 1-phosphotransferase (reversible), EC 2.7.2.3
   Adenosine 5-diphosphate + 3-Phospho-D-glyceroyl phosphate + 0.00435667 prot_G00105 => Adenosine 5-triphosphate + 3-Phosphoglycerate  (chloroplast)
   Genes: ATBay_0_1G51670

6. ATP:D-fructose-6-phosphate 1-phosphotransferase, EC 2.7.1.11
   Adenosine 5-triphosphate + H+, proton + D-Fructose 6-phosphate + 0.226838 prot_G01416 => Adenosine 5-diphosphate + Fructose 1,6-bisphosphate  (chloroplast)
   Genes: ATBay_0_5G60220

7. ATP:3-phospho-D-glycerate 1-phosphotransferase (reversible), EC 2.7.2.3
   Adenosine 5-diphosphate + 3-Phospho-D-glyceroyl phosphate + 0.00436922 prot_G00872 => Adenosine 5-triphosphate + 3-Phosphoglycerate  (chloroplast)
   Genes: ATBay_0_3G21650

8. ATP:3-phospho-D-glycerate 1-phosphotransferase, EC 2.7.2.3
   Adenosine 5-triphosphate + 3-Phosphoglycerate + 0.135432 prot_G00105 => Adenosine 5-diphosphate + 3-Phospho-D-glyceroyl phosphate  (chloroplast)
   Genes: ATBay_0_1G51670

9. D-glyceraldehyde-3-phosphate:NAD+ oxidoreductase (phosphorylating) (reversible), EC 1.2.1.12, 1.2.1.59
   NADH + H+, proton + 3-Phospho-D-glyceroyl phosphate + 0.140667 prot_G00054 => Orthophosphate + Glyceraldehyde 3-phosphate + NAD+  (chloroplast)
   Genes: ATBay_0_1G25230

10. D-glyceraldehyde-3-phosphate aldose-ketose-isomerase, EC 5.3.1.1
   Glyceraldehyde 3-phosphate + 0.00227774 prot_G00464 => glycerone phosphate  (chloroplast)
   Genes: ATBay_0_2G21140

11. D-glyceraldehyde-3-phosphate aldose-ketose-isomerase (reversible), EC 5.3.1.1
   glycerone phosphate + 0.00711163 prot_G00464 => Glyceraldehyde 3-phosphate  (chloroplast)
   Genes: ATBay_0_2G21140

12. D-glyceraldehyde-3-phosphate:NAD+ oxidoreductase (phosphorylating), EC 1.2.1.12, 1.2.1.59
   Orthophosphate + Glyceraldehyde 3-phosphate + NAD+ + 0.0862292 prot_G00054 => NADH + H+, proton + 3-Phospho-D-glyceroyl phosphate  (chloroplast)
   Genes: ATBay_0_1G25230

13. D-glyceraldehyde-3-phosphate:NAD+ oxidoreductase (phosphorylating) (reversible), EC 1.2.1.12, 1.2.1.59
   NADH + H+, proton + 3-Phospho-D-glyceroyl phosphate + 0.140214 prot_G00252 => Orthophosphate + Glyceraldehyde 3-phosphate + NAD+  (chloroplast)
   Genes: ATBay_0_1G71840

14. D-glyceraldehyde-3-phosphate:NAD+ oxidoreductase (phosphorylating), EC 1.2.1.12, 1.2.1.59
   Orthophosphate + Glyceraldehyde 3-phosphate + NAD+ + 0.0859514 prot_G00252 => NADH + H+, proton + 3-Phospho-D-glyceroyl phosphate  (chloroplast)
   Genes: ATBay_0_1G71840

15. D-fructose-1,6-bisphosphate D-glyceraldehyde-3-phosphate-lyase (glycerone-phosphate-forming) (reversible), EC 4.1.2.13
   4 H+, proton + glycerone phosphate + Glyceraldehyde 3-phosphate + 1.22417 prot_G00492 => Fructose 1,6-bisphosphate  (chloroplast)
   Genes: ATBay_0_2G10100

16. D-Fructose-1,6-bisphosphate 1-phosphohydrolase, EC 3.1.3.11
   H2O, water + Fructose 1,6-bisphosphate + 4.18033 prot_G00923 => Orthophosphate + 2 H+, proton + D-Fructose 6-phosphate  (chloroplast)
   Genes: ATBay_0_3G49910

17. D-fructose-1,6-bisphosphate D-glyceraldehyde-3-phosphate-lyase (glycerone-phosphate-forming) (reversible), EC 4.1.2.13
   4 H+, proton + glycerone phosphate + Glyceraldehyde 3-phosphate + 1.24014 prot_G00637 => Fructose 1,6-bisphosphate  (chloroplast)
   Genes: ATBay_0_2G21300

18. D-fructose-1,6-bisphosphate D-glyceraldehyde-3-phosphate-lyase (glycerone-phosphate-forming), EC 4.1.2.13
   Fructose 1,6-bisphosphate + 0.151835 prot_G00492 => 4 H+, proton + glycerone phosphate + Glyceraldehyde 3-phosphate  (chloroplast)
   Genes: ATBay_0_2G10100

19. D-fructose-1,6-bisphosphate D-glyceraldehyde-3-phosphate-lyase (glycerone-phosphate-forming) (reversible), EC 4.1.2.13
   4 H+, proton + glycerone phosphate + Glyceraldehyde 3-phosphate + 1.24274 prot_G00961 => Fructose 1,6-bisphosphate  (chloroplast)
   Genes: ATBay_0_4G45940

20. D-fructose-1,6-bisphosphate D-glyceraldehyde-3-phosphate-lyase (glycerone-phosphate-forming), EC 4.1.2.13
   Fructose 1,6-bisphosphate + 0.153816 prot_G00637 => 4 H+, proton + glycerone phosphate + Glyceraldehyde 3-phosphate  (chloroplast)
   Genes: ATBay_0_2G21300

21. D-fructose-1,6-bisphosphate D-glyceraldehyde-3-phosphate-lyase (glycerone-phosphate-forming), EC 4.1.2.13
   Fructose 1,6-bisphosphate + 0.154139 prot_G00961 => 4 H+, proton + glycerone phosphate + Glyceraldehyde 3-phosphate  (chloroplast)
   Genes: ATBay_0_4G45940

22. alpha-D-Glucose 6-phosphate ketol-isomerase (reversible), EC 5.3.1.9
   D-Fructose 6-phosphate + 0.0239154 prot_G01142 => alpha-D-Glucose 6-phosphate  (chloroplast)
   Genes: ATBay_0_4G31590

23. alpha-D-Glucose 6-phosphate ketol-isomerase, EC 5.3.1.9
   alpha-D-Glucose 6-phosphate + 0.00466817 prot_G01142 => D-Fructose 6-phosphate  (chloroplast)
   Genes: ATBay_0_4G31590

24. ATP:3-phospho-D-glycerate 1-phosphotransferase, EC 2.7.2.3
   Adenosine 5-triphosphate + 3-Phosphoglycerate + 0.135823 prot_G00872 => Adenosine 5-diphosphate + 3-Phospho-D-glyceroyl phosphate  (chloroplast)
   Genes: ATBay_0_3G21650

25. D-phosphoglycerate 2,3-phosphomutase (reversible), EC 5.4.2.11, 5.4.2.12
   3-Phosphoglycerate + 0.0163868 prot_G00096 => 2-Phosphoglycerate  (chloroplast)
   Genes: ATBay_0_1G30770

26. 2-phospho-D-glycerate hydro-lyase (phosphoenolpyruvate-forming), EC 4.2.1.11
   2-Phosphoglycerate + 0.0517645 prot_G00210 => H2O, water + Phosphoenolpyruvate  (chloroplast)
   Genes: ATBay_0_1G66680

27. 2-phospho-D-glycerate hydro-lyase (phosphoenolpyruvate-forming) (reversible), EC 4.2.1.11
   H2O, water + Phosphoenolpyruvate + 0.349452 prot_G00210 => 2-Phosphoglycerate  (chloroplast)
   Genes: ATBay_0_1G66680

28. D-phosphoglycerate 2,3-phosphomutase, EC 5.4.2.11, 5.4.2.12
   2-Phosphoglycerate + 0.00271406 prot_G00096 => 3-Phosphoglycerate  (chloroplast)
   Genes: ATBay_0_1G30770

29. D-phosphoglycerate 2,3-phosphomutase (reversible), EC 5.4.2.11, 5.4.2.12
   3-Phosphoglycerate + 0.016358 prot_G00321 => 2-Phosphoglycerate  (chloroplast)
   Genes: ATBay_0_1G70410

30. D-phosphoglycerate 2,3-phosphomutase, EC 5.4.2.11, 5.4.2.12
   2-Phosphoglycerate + 0.00270929 prot_G00321 => 3-Phosphoglycerate  (chloroplast)
   Genes: ATBay_0_1G70410

Genes: ATBay_0_1G39170, ATBay_0_3G32240, ATBay_0_5G51600, ATBay_0_1G66680, ATBay_0_2G22310, ATBay_0_5G60220, ATBay_0_3G49910, ATBay_0_2G21140, ATBay_0_1G25230, ATBay_0_1G71840, ATBay_0_2G10100, ATBay_0_2G21300, ATBay_0_4G45940, ATBay_0_1G51670, ATBay_0_3G21650, ATBay_0_1G30770, ATBay_0_1G70410, ATBay_0_4G31590